Lactobacillus amylovorus DSM 20531 (Tjmoutinho/Lactobacillus): Transport
Organism: Lactobacillus amylovorus DSM 20531
92 reactions and 84 genes.
The model file names no subsystems; reactions are grouped by the subsystem or pathway that their identifiers have in BiGG, VMH, KEGG or MetaCyc, so a group may be only a fragment of its pathway.

1. hydrogenase (ubiquinone-8: 2 protons), EC 1.18.99.1
   2 H+ [cytosol] + H2 [cytosol] + Ubiquinone-8 [cytosol] → 2 H+ [extracellular] + Ubiquinol-8 [cytosol]
   Genes: 1423723_._12_._peg_._718

2. L-methionine R-oxide transport via ABC system
   H2O [cytosol] + ATP [cytosol] + L-methionine R-oxide [extracellular] → ADP [cytosol] + Phosphate [cytosol] + H+ [cytosol] + L-methionine R-oxide [cytosol]
   Genes: 1423723_._12_._peg_._2079 and 1423723_._12_._peg_._2081

3. Lead (Pb+2) ABC transporter
   H2O [cytosol] + ATP [cytosol] + Pb [cytosol] → ADP [cytosol] + Phosphate [cytosol] + H+ [cytosol] + Pb [extracellular]
   Genes: 1423723_._12_._peg_._1252 or 1423723_._12_._peg_._20 or 1423723_._12_._peg_._21 or 1423723_._12_._peg_._222 or 1423723_._12_._peg_._2233 or 1423723_._12_._peg_._2234

4. glycine transport in/out via proton symport, EC 2.A.3.1.-
   Glycine [extracellular] + H+ [extracellular] ⇌ Glycine [cytosol] + H+ [cytosol]
   Genes: 1423723_._12_._peg_._1304 or 1423723_._12_._peg_._1305 or 1423723_._12_._peg_._1617

5. oligopeptide-transporting ATPase, EC 3.6.3.23, 3.A.1.5.-
   H2O [cytosol] + ATP [cytosol] + L-alanylglycine [extracellular] → ADP [cytosol] + Phosphate [cytosol] + H+ [cytosol] + L-alanylglycine [cytosol]
   Genes: (1423723_._12_._peg_._314 or 1423723_._12_._peg_._993) or (1423723_._12_._peg_._312 or 1423723_._12_._peg_._995) or (1423723_._12_._peg_._315 or 1423723_._12_._peg_._994) or (1423723_._12_._peg_._1256 or 1423723_._12_._peg_._1565 or 1423723_._12_._peg_._223 or 1423723_._12_._peg_._224 or 1423723_._12_._peg_._225 or 1423723_._12_._peg_._310 or 1423723_._12_._peg_._311 or 1423723_._12_._peg_._493 or 1423723_._12_._peg_._998 or 1423723_._12_._peg_._999)

6. Dipeptide transport via ABC system (ala-thr), EC 3.A.1.5.-
   H2O [cytosol] + ATP [cytosol] + ala-L-Thr-L [extracellular] → ADP [cytosol] + Phosphate [cytosol] + H+ [cytosol] + ala-L-Thr-L [cytosol]
   Genes: (1423723_._12_._peg_._314 or 1423723_._12_._peg_._993) or (1423723_._12_._peg_._312 or 1423723_._12_._peg_._995) or (1423723_._12_._peg_._315 or 1423723_._12_._peg_._994) or (1423723_._12_._peg_._1256 or 1423723_._12_._peg_._1565 or 1423723_._12_._peg_._223 or 1423723_._12_._peg_._224 or 1423723_._12_._peg_._225 or 1423723_._12_._peg_._310 or 1423723_._12_._peg_._311 or 1423723_._12_._peg_._493 or 1423723_._12_._peg_._998 or 1423723_._12_._peg_._999)

7. Dipeptide transport via ABC system (ala-glu), EC 3.A.1.5.-
   H2O [cytosol] + ATP [cytosol] + ala-L-glu-L [extracellular] → ADP [cytosol] + Phosphate [cytosol] + H+ [cytosol] + ala-L-glu-L [cytosol]
   Genes: (1423723_._12_._peg_._314 or 1423723_._12_._peg_._993) or (1423723_._12_._peg_._312 or 1423723_._12_._peg_._995) or (1423723_._12_._peg_._315 or 1423723_._12_._peg_._994) or (1423723_._12_._peg_._1256 or 1423723_._12_._peg_._1565 or 1423723_._12_._peg_._223 or 1423723_._12_._peg_._224 or 1423723_._12_._peg_._225 or 1423723_._12_._peg_._310 or 1423723_._12_._peg_._311 or 1423723_._12_._peg_._493 or 1423723_._12_._peg_._998 or 1423723_._12_._peg_._999)

8. salicin transport via PEP:Pyr PTS
   Phosphoenolpyruvate [cytosol] + Salicin [extracellular] ⇌ Pyruvate [cytosol] + Salicin-6P [cytosol]
   Genes: (1423723_._12_._peg_._1534 or 1423723_._12_._peg_._1888 or 1423723_._12_._peg_._1889 or 1423723_._12_._peg_._1890 or 1423723_._12_._peg_._1891) and (1423723_._12_._peg_._1534 or 1423723_._12_._peg_._1888 or 1423723_._12_._peg_._1889 or 1423723_._12_._peg_._1890 or 1423723_._12_._peg_._1891) and (1423723_._12_._peg_._1534 or 1423723_._12_._peg_._1888 or 1423723_._12_._peg_._1889 or 1423723_._12_._peg_._1890 or 1423723_._12_._peg_._1891) and 1423723_._12_._peg_._1803

9. D-glucosamine transport via PEP:Pyr PTS
   Phosphoenolpyruvate [cytosol] + GLUM [extracellular] ⇌ Pyruvate [cytosol] + D-Glucosamine phosphate [cytosol]
   Genes: 1423723_._12_._peg_._1803

10. D-fructose transport via PEP:Pyr PTS
   Phosphoenolpyruvate [cytosol] + D-Fructose [extracellular] ⇌ Pyruvate [cytosol] + D-fructose-1-phosphate [cytosol]
   Genes: 1423723_._12_._peg_._1423 and 1423723_._12_._peg_._1423 and 1423723_._12_._peg_._1423 and 1423723_._12_._peg_._1803

11. mannitol transport via PEP:Pyr PTS
   Phosphoenolpyruvate [cytosol] + D-Mannitol [extracellular] ⇌ Pyruvate [cytosol] + D-mannitol-1-phosphate [cytosol]
   Genes: 1423723_._12_._peg_._1803

12. maltose transport via PEP:Pyr PTS
   Phosphoenolpyruvate [cytosol] + Maltose [extracellular] ⇌ Pyruvate [cytosol] + maltose-6-phosphate [cytosol]
   Genes: 1423723_._12_._peg_._1803

13. sucrose transport via PEP:Pyr PTS
   Phosphoenolpyruvate [cytosol] + Sucrose [extracellular] ⇌ Pyruvate [cytosol] + 6-Phosphosucrose [cytosol]
   Genes: 1423723_._12_._peg_._1803 and 1423723_._12_._peg_._783 and 1423723_._12_._peg_._783

14. Galactitol transport via PEP:Pyr PTS
   Phosphoenolpyruvate [cytosol] + Dulcose [extracellular] ⇌ Pyruvate [cytosol] + Galactitol 1-phosphate [cytosol]
   Genes: 1423723_._12_._peg_._1803

15. N-Acetyl-D-glucosamine transport via PEP:Pyr PTS
   Phosphoenolpyruvate [cytosol] + N-Acetyl-D-glucosamine [extracellular] ⇌ Pyruvate [cytosol] + N-Acetyl-D-glucosamine 6-phosphate [cytosol]
   Genes: 1423723_._12_._peg_._1803

16. arbutin transport via PEP:Pyr PTS
   Phosphoenolpyruvate [cytosol] + Ursin [extracellular] ⇌ Pyruvate [cytosol] + Arbutin-6P [cytosol]
   Genes: (1423723_._12_._peg_._1534 or 1423723_._12_._peg_._1888 or 1423723_._12_._peg_._1889 or 1423723_._12_._peg_._1890 or 1423723_._12_._peg_._1891) and (1423723_._12_._peg_._1534 or 1423723_._12_._peg_._1888 or 1423723_._12_._peg_._1889 or 1423723_._12_._peg_._1890 or 1423723_._12_._peg_._1891) and (1423723_._12_._peg_._1534 or 1423723_._12_._peg_._1888 or 1423723_._12_._peg_._1889 or 1423723_._12_._peg_._1890 or 1423723_._12_._peg_._1891) and 1423723_._12_._peg_._1803

17. D-sorbitol transport via PEP:Pyr PTS
   Phosphoenolpyruvate [cytosol] + Sorbitol [extracellular] ⇌ Pyruvate [cytosol] + Sorbitol 6-phosphate [cytosol]
   Genes: 1423723_._12_._peg_._1803

18. D-mannose transport via PEP:Pyr PTS
   Phosphoenolpyruvate [cytosol] + D-Mannose [extracellular] ⇌ Pyruvate [cytosol] + D-mannose-6-phosphate [cytosol]
   Genes: (1423723_._12_._peg_._1517 or 1423723_._12_._peg_._1612) or ((1423723_._12_._peg_._1611 or 1423723_._12_._peg_._1726) and 1423723_._12_._peg_._1610 and 1423723_._12_._peg_._1610 and 1423723_._12_._peg_._1803)

19. D-glucose transport via PEP:Pyr PTS
   D-Glucose [extracellular] + Phosphoenolpyruvate [cytosol] ⇌ Pyruvate [cytosol] + D-glucose-6-phosphate [cytosol]
   Genes: 1423723_._12_._peg_._1803

20. trehalose transport via PEP:Pyr PTS
   Phosphoenolpyruvate [cytosol] + TRHL [extracellular] ⇌ Pyruvate [cytosol] + Trehalose 6-phosphate [cytosol]
   Genes: 1423723_._12_._peg_._1803 and 1423723_._12_._peg_._2202 and 1423723_._12_._peg_._2202

21. cellobiose transport via PEP:Pyr PTS
   Phosphoenolpyruvate [cytosol] + CELB [extracellular] ⇌ Pyruvate [cytosol] + cellobiose 6-phoshate [cytosol]
   Genes: (1423723_._12_._peg_._1651 or 1423723_._12_._peg_._1662 or 1423723_._12_._peg_._1780 or 1423723_._12_._peg_._2058 or 1423723_._12_._peg_._2062 or 1423723_._12_._peg_._2170 or 1423723_._12_._peg_._2171 or 1423723_._12_._peg_._528 or 1423723_._12_._peg_._656 or 1423723_._12_._peg_._965) or 1423723_._12_._peg_._2054

22. Cadmium-translocating P-type ATPase, EC 3.6.3.3, 3.6.3.46, 3.A.3.-.-
   H2O [cytosol] + ATP [cytosol] + Cd2+ [cytosol] → ADP [cytosol] + Phosphate [cytosol] + H+ [cytosol] + Cd2+ [extracellular]
   Genes: 1423723_._12_._peg_._1252 or 1423723_._12_._peg_._20 or 1423723_._12_._peg_._21 or 1423723_._12_._peg_._222 or 1423723_._12_._peg_._2233 or 1423723_._12_._peg_._2234

23. ATP phosphohydrolase (glycerol-3-phosphate-importing), EC 3.6.3.20, 7.6.2.j
   H2O [cytosol] + ATP [cytosol] + Glycerol-3-phosphate [extracellular] → ADP [cytosol] + Phosphate [cytosol] + H+ [cytosol] + Glycerol-3-phosphate [cytosol]
   Genes: 1423723_._12_._peg_._1585 or 1423723_._12_._peg_._1587

24. H2Ot5
   H2O [cytosol] → H2O [extracellular]

25. oligopeptide-transporting ATPase, EC 3.6.3.23, 3.A.1.5.-
   H2O [cytosol] + ATP [cytosol] + Cys-Gly [extracellular] → ADP [cytosol] + Phosphate [cytosol] + H+ [cytosol] + Cys-Gly [cytosol]
   Genes: (1423723_._12_._peg_._314 or 1423723_._12_._peg_._993) or (1423723_._12_._peg_._312 or 1423723_._12_._peg_._995) or (1423723_._12_._peg_._315 or 1423723_._12_._peg_._994) or (1423723_._12_._peg_._1256 or 1423723_._12_._peg_._1565 or 1423723_._12_._peg_._223 or 1423723_._12_._peg_._224 or 1423723_._12_._peg_._225 or 1423723_._12_._peg_._310 or 1423723_._12_._peg_._311 or 1423723_._12_._peg_._493 or 1423723_._12_._peg_._998 or 1423723_._12_._peg_._999)

26. Ammonia transport via diffusion
   NH3 [extracellular] ⇌ NH3 [cytosol]
   Genes: 1423723_._12_._peg_._1634 or 1423723_._12_._peg_._1635

27. arginine/ornithine antiporter
   L-Arginine [extracellular] + Ornithine [cytosol] ⇌ L-Arginine [cytosol] + Ornithine [extracellular]
   Genes: 1423723_._12_._peg_._2262 or 1423723_._12_._peg_._50

28. oligopeptide-transporting ATPase, EC 3.6.3.23, 3.A.1.5.-
   H2O [cytosol] + ATP [cytosol] + Gly-Met [extracellular] → ADP [cytosol] + Phosphate [cytosol] + H+ [cytosol] + Gly-Met [cytosol]
   Genes: (1423723_._12_._peg_._314 or 1423723_._12_._peg_._993) or (1423723_._12_._peg_._312 or 1423723_._12_._peg_._995) or (1423723_._12_._peg_._315 or 1423723_._12_._peg_._994) or (1423723_._12_._peg_._1256 or 1423723_._12_._peg_._1565 or 1423723_._12_._peg_._223 or 1423723_._12_._peg_._224 or 1423723_._12_._peg_._225 or 1423723_._12_._peg_._310 or 1423723_._12_._peg_._311 or 1423723_._12_._peg_._493 or 1423723_._12_._peg_._998 or 1423723_._12_._peg_._999)

29. phosphate-transporting ATPase, EC 3.6.3.27, 3.A.1.7.-, 7.3.2.1
   H2O [cytosol] + ATP [cytosol] + Phosphate [extracellular] ⇌ ADP [cytosol] + 2 Phosphate [cytosol] + H+ [cytosol]
   Genes: (1423723_._12_._peg_._441 or 1423723_._12_._peg_._821 or 1423723_._12_._peg_._822) and (1423723_._12_._peg_._442 or 1423723_._12_._peg_._823) and (1423723_._12_._peg_._443 or 1423723_._12_._peg_._824) and (1423723_._12_._peg_._444 or 1423723_._12_._peg_._825)

30. nonpolar-amino-acid-transporting ATPase, EC 3.6.3.22
   H2O [cytosol] + ATP [cytosol] + L-Methionine [extracellular] → ADP [cytosol] + Phosphate [cytosol] + L-Methionine [cytosol] + H+ [cytosol]
   Genes: 1423723_._12_._peg_._2079 and 1423723_._12_._peg_._2081

31. cytochrome oxidase bo3 (ubiquinol-8: 2.5 protons)
   0.5 O2 [cytosol] + 2.5 H+ [cytosol] + Ubiquinol-8 [cytosol] → H2O [cytosol] + 2.5 H+ [extracellular] + Ubiquinone-8 [cytosol]
   Genes: 1423723_._12_._peg_._717 and 1423723_._12_._peg_._718

32. zinc transport via ABC system, EC 3.A.1.15.-, 7.2.2.s
   H2O [cytosol] + ATP [cytosol] + Zn2+ [extracellular] → ADP [cytosol] + Phosphate [cytosol] + Zn2+ [cytosol] + H+ [cytosol]
   Genes: 1423723_._12_._peg_._1429

33. oligopeptide-transporting ATPase, EC 3.6.3.23, 3.A.1.5.-
   H2O [cytosol] + ATP [cytosol] + ala-L-asp-L [extracellular] → ADP [cytosol] + Phosphate [cytosol] + H+ [cytosol] + ala-L-asp-L [cytosol]
   Genes: (1423723_._12_._peg_._314 or 1423723_._12_._peg_._993) or (1423723_._12_._peg_._312 or 1423723_._12_._peg_._995) or (1423723_._12_._peg_._315 or 1423723_._12_._peg_._994) or (1423723_._12_._peg_._1256 or 1423723_._12_._peg_._1565 or 1423723_._12_._peg_._223 or 1423723_._12_._peg_._224 or 1423723_._12_._peg_._225 or 1423723_._12_._peg_._310 or 1423723_._12_._peg_._311 or 1423723_._12_._peg_._493 or 1423723_._12_._peg_._998 or 1423723_._12_._peg_._999)

34. Gly-Phe ABC transporters, EC 3.A.1.5.-
   H2O [cytosol] + ATP [cytosol] + Gly-Phe [extracellular] → ADP [cytosol] + Phosphate [cytosol] + H+ [cytosol] + Gly-Phe [cytosol]
   Genes: (1423723_._12_._peg_._314 or 1423723_._12_._peg_._993) or (1423723_._12_._peg_._312 or 1423723_._12_._peg_._995) or (1423723_._12_._peg_._315 or 1423723_._12_._peg_._994) or (1423723_._12_._peg_._1256 or 1423723_._12_._peg_._1565 or 1423723_._12_._peg_._223 or 1423723_._12_._peg_._224 or 1423723_._12_._peg_._225 or 1423723_._12_._peg_._310 or 1423723_._12_._peg_._311 or 1423723_._12_._peg_._493 or 1423723_._12_._peg_._998 or 1423723_._12_._peg_._999)

35. D-serine transport via proton symport, EC 2.A.3.1.-
   H+ [extracellular] + D-Serine [extracellular] ⇌ H+ [cytosol] + D-Serine [cytosol]
   Genes: 1423723_._12_._peg_._1304 or 1423723_._12_._peg_._1305 or 1423723_._12_._peg_._1617

36. SERt2, EC 2.A.42.-.-
   L-Serine [extracellular] + H+ [extracellular] ⇌ L-Serine [cytosol] + H+ [cytosol]
   Genes: 1423723_._12_._peg_._1304 or 1423723_._12_._peg_._1305 or 1423723_._12_._peg_._1617

37. D-methionine transport via ABC system, EC 7.4.2.j
   H2O [cytosol] + ATP [cytosol] + D-Methionine [extracellular] → ADP [cytosol] + Phosphate [cytosol] + H+ [cytosol] + D-Methionine [cytosol]
   Genes: 1423723_._12_._peg_._2079 and 1423723_._12_._peg_._2081

38. Gly-Cys ABC transporters, EC 3.A.1.5.-
   H2O [cytosol] + ATP [cytosol] + Gly-Cys [extracellular] → ADP [cytosol] + Phosphate [cytosol] + H+ [cytosol] + Gly-Cys [cytosol]
   Genes: (1423723_._12_._peg_._314 or 1423723_._12_._peg_._993) or (1423723_._12_._peg_._312 or 1423723_._12_._peg_._995) or (1423723_._12_._peg_._315 or 1423723_._12_._peg_._994) or (1423723_._12_._peg_._1256 or 1423723_._12_._peg_._1565 or 1423723_._12_._peg_._223 or 1423723_._12_._peg_._224 or 1423723_._12_._peg_._225 or 1423723_._12_._peg_._310 or 1423723_._12_._peg_._311 or 1423723_._12_._peg_._493 or 1423723_._12_._peg_._998 or 1423723_._12_._peg_._999)

39. Xanthine ion-coupled transport, EC 2.A.40.-.-
   H+ [extracellular] + XAN [extracellular] ⇌ H+ [cytosol] + XAN [cytosol]
   Genes: 1423723_._12_._peg_._953

40. oligopeptide-transporting ATPase, EC 3.6.3.23, 3.A.1.5.-
   H2O [cytosol] + ATP [cytosol] + Gly-Gln [extracellular] → ADP [cytosol] + Phosphate [cytosol] + H+ [cytosol] + Gly-Gln [cytosol]
   Genes: (1423723_._12_._peg_._314 or 1423723_._12_._peg_._993) or (1423723_._12_._peg_._312 or 1423723_._12_._peg_._995) or (1423723_._12_._peg_._315 or 1423723_._12_._peg_._994) or (1423723_._12_._peg_._1256 or 1423723_._12_._peg_._1565 or 1423723_._12_._peg_._223 or 1423723_._12_._peg_._224 or 1423723_._12_._peg_._225 or 1423723_._12_._peg_._310 or 1423723_._12_._peg_._311 or 1423723_._12_._peg_._493 or 1423723_._12_._peg_._998 or 1423723_._12_._peg_._999)

41. riboflavin transport in via proton symport
   H+ [extracellular] + Riboflavin [extracellular] ⇌ H+ [cytosol] + Riboflavin [cytosol]
   Genes: 1423723_._12_._peg_._2148

42. D-alanine transport via proton symport, EC 2.A.3.1.-
   H+ [extracellular] + D-Alanine [extracellular] ⇌ H+ [cytosol] + D-Alanine [cytosol]
   Genes: (1423723_._12_._peg_._1304 or 1423723_._12_._peg_._1305 or 1423723_._12_._peg_._1617) or (1423723_._12_._peg_._1304 or 1423723_._12_._peg_._1305 or 1423723_._12_._peg_._1617)

43. Gly-Try ABC transporters, EC 3.A.1.5.-
   H2O [cytosol] + ATP [cytosol] + Gly-Tyr [extracellular] → ADP [cytosol] + Phosphate [cytosol] + H+ [cytosol] + Gly-Tyr [cytosol]
   Genes: (1423723_._12_._peg_._314 or 1423723_._12_._peg_._993) or (1423723_._12_._peg_._312 or 1423723_._12_._peg_._995) or (1423723_._12_._peg_._315 or 1423723_._12_._peg_._994) or (1423723_._12_._peg_._1256 or 1423723_._12_._peg_._1565 or 1423723_._12_._peg_._223 or 1423723_._12_._peg_._224 or 1423723_._12_._peg_._225 or 1423723_._12_._peg_._310 or 1423723_._12_._peg_._311 or 1423723_._12_._peg_._493 or 1423723_._12_._peg_._998 or 1423723_._12_._peg_._999)

44. ATP phosphohydrolase (ferric-ion-transporting), EC 3.6.3.30, 7.2.2.e
   H2O [cytosol] + ATP [cytosol] + fe3 [extracellular] → ADP [cytosol] + Phosphate [cytosol] + H+ [cytosol] + fe3 [cytosol]

45. Proton sodium antiport
   H+ [cytosol] + Na+ [extracellular] ⇌ H+ [extracellular] + Na+ [cytosol]
   Genes: 1423723_._12_._peg_._1281 or 1423723_._12_._peg_._1281

46. manganese transport in via proton symport, EC 2.A.55.-.-
   Mn2+ [extracellular] + H+ [extracellular] → Mn2+ [cytosol] + H+ [cytosol]
   Genes: 1423723_._12_._peg_._192 or 1423723_._12_._peg_._193 or 1423723_._12_._peg_._194

47. cobalt transport in/out via permease (no H+)
   Co2+ [cytosol] ⇌ Co2+ [extracellular]
   Genes: 1423723_._12_._peg_._1590

48. L-methionine S-oxide transport via ABC system
   H2O [cytosol] + ATP [cytosol] + L-Methionine S-oxide [extracellular] → ADP [cytosol] + Phosphate [cytosol] + H+ [cytosol] + L-Methionine S-oxide [cytosol]
   Genes: 1423723_._12_._peg_._2079 and 1423723_._12_._peg_._2081

49. Mercury (Hg+2) ABC transporter
   H2O [cytosol] + ATP [cytosol] + Hg2+ [cytosol] → ADP [cytosol] + Phosphate [cytosol] + H+ [cytosol] + Hg2+ [extracellular]
   Genes: 1423723_._12_._peg_._1252 or 1423723_._12_._peg_._20 or 1423723_._12_._peg_._21 or 1423723_._12_._peg_._222 or 1423723_._12_._peg_._2233 or 1423723_._12_._peg_._2234

50. oligopeptide-transporting ATPase, EC 3.6.3.23, 3.A.1.5.-
   H2O [cytosol] + ATP [cytosol] + Ala-Leu [extracellular] → ADP [cytosol] + Phosphate [cytosol] + H+ [cytosol] + Ala-Leu [cytosol]
   Genes: (1423723_._12_._peg_._314 or 1423723_._12_._peg_._993) or (1423723_._12_._peg_._312 or 1423723_._12_._peg_._995) or (1423723_._12_._peg_._315 or 1423723_._12_._peg_._994) or (1423723_._12_._peg_._1256 or 1423723_._12_._peg_._1565 or 1423723_._12_._peg_._223 or 1423723_._12_._peg_._224 or 1423723_._12_._peg_._225 or 1423723_._12_._peg_._310 or 1423723_._12_._peg_._311 or 1423723_._12_._peg_._493 or 1423723_._12_._peg_._998 or 1423723_._12_._peg_._999)

51. oligopeptide-transporting ATPase, EC 3.6.3.23
   H2O [cytosol] + ATP [cytosol] + gly-asp-L [extracellular] → ADP [cytosol] + Phosphate [cytosol] + H+ [cytosol] + gly-asp-L [cytosol]
   Genes: (1423723_._12_._peg_._314 or 1423723_._12_._peg_._993) or (1423723_._12_._peg_._312 or 1423723_._12_._peg_._995) or (1423723_._12_._peg_._315 or 1423723_._12_._peg_._994) or (1423723_._12_._peg_._1256 or 1423723_._12_._peg_._1565 or 1423723_._12_._peg_._223 or 1423723_._12_._peg_._224 or 1423723_._12_._peg_._225 or 1423723_._12_._peg_._310 or 1423723_._12_._peg_._311 or 1423723_._12_._peg_._493 or 1423723_._12_._peg_._998 or 1423723_._12_._peg_._999)

52. cytochrome oxidase bd (menaquinol-8: 2 protons)
   0.5 O2 [cytosol] + 2 H+ [cytosol] + Menaquinol 8 [cytosol] → H2O [cytosol] + 2 H+ [extracellular] + Menaquinone 8 [cytosol]
   Genes: 1423723_._12_._peg_._718 or 1423723_._12_._peg_._717

53. Hypoxanthine ion-coupled transport
   H+ [extracellular] + HYXN [extracellular] ⇌ H+ [cytosol] + HYXN [cytosol]
   Genes: 1423723_._12_._peg_._1259 or 1423723_._12_._peg_._1261

54. Dipeptide transport via ABC system (gly-pro-L), EC 3.A.1.5.-
   H2O [cytosol] + ATP [cytosol] + gly-pro-L [extracellular] → ADP [cytosol] + Phosphate [cytosol] + H+ [cytosol] + gly-pro-L [cytosol]
   Genes: (1423723_._12_._peg_._314 or 1423723_._12_._peg_._993) or (1423723_._12_._peg_._312 or 1423723_._12_._peg_._995) or (1423723_._12_._peg_._315 or 1423723_._12_._peg_._994) or (1423723_._12_._peg_._1256 or 1423723_._12_._peg_._1565 or 1423723_._12_._peg_._223 or 1423723_._12_._peg_._224 or 1423723_._12_._peg_._225 or 1423723_._12_._peg_._310 or 1423723_._12_._peg_._311 or 1423723_._12_._peg_._493 or 1423723_._12_._peg_._998 or 1423723_._12_._peg_._999)

55. Gly-Leu ABC transporters, EC 3.A.1.5.-
   H2O [cytosol] + ATP [cytosol] + Gly-Leu [extracellular] → ADP [cytosol] + Phosphate [cytosol] + H+ [cytosol] + Gly-Leu [cytosol]
   Genes: (1423723_._12_._peg_._314 or 1423723_._12_._peg_._993) or (1423723_._12_._peg_._312 or 1423723_._12_._peg_._995) or (1423723_._12_._peg_._315 or 1423723_._12_._peg_._994) or (1423723_._12_._peg_._1256 or 1423723_._12_._peg_._1565 or 1423723_._12_._peg_._223 or 1423723_._12_._peg_._224 or 1423723_._12_._peg_._225 or 1423723_._12_._peg_._310 or 1423723_._12_._peg_._311 or 1423723_._12_._peg_._493 or 1423723_._12_._peg_._998 or 1423723_._12_._peg_._999)

56. O2 transport via diffusion
   O2 [extracellular] ⇌ O2 [cytosol]

57. Dipeptide transport via ABC system (gly-glu)
   H2O [cytosol] + ATP [cytosol] + gly-glu-L [extracellular] → ADP [cytosol] + Phosphate [cytosol] + H+ [cytosol] + gly-glu-L [cytosol]
   Genes: (1423723_._12_._peg_._314 or 1423723_._12_._peg_._993) or (1423723_._12_._peg_._312 or 1423723_._12_._peg_._995) or (1423723_._12_._peg_._315 or 1423723_._12_._peg_._994) or (1423723_._12_._peg_._1256 or 1423723_._12_._peg_._1565 or 1423723_._12_._peg_._223 or 1423723_._12_._peg_._224 or 1423723_._12_._peg_._225 or 1423723_._12_._peg_._310 or 1423723_._12_._peg_._311 or 1423723_._12_._peg_._493 or 1423723_._12_._peg_._998 or 1423723_._12_._peg_._999)

58. oligopeptide-transporting ATPase, EC 3.6.3.23, 3.A.1.5.-
   H2O [cytosol] + ATP [cytosol] + Ala-Gln [extracellular] → ADP [cytosol] + Phosphate [cytosol] + H+ [cytosol] + Ala-Gln [cytosol]
   Genes: (1423723_._12_._peg_._314 or 1423723_._12_._peg_._993) or (1423723_._12_._peg_._312 or 1423723_._12_._peg_._995) or (1423723_._12_._peg_._315 or 1423723_._12_._peg_._994) or (1423723_._12_._peg_._1256 or 1423723_._12_._peg_._1565 or 1423723_._12_._peg_._223 or 1423723_._12_._peg_._224 or 1423723_._12_._peg_._225 or 1423723_._12_._peg_._310 or 1423723_._12_._peg_._311 or 1423723_._12_._peg_._493 or 1423723_._12_._peg_._998 or 1423723_._12_._peg_._999)

59. Uracil permease, EC 2.A.40.-.-
   H+ [extracellular] + Uracil [extracellular] ⇌ H+ [cytosol] + Uracil [cytosol]
   Genes: 1423723_._12_._peg_._1729

60. ATP phosphohydrolase (polar-amino-acid-importing), EC 3.6.3.21, 7.4.2.1
   H2O [cytosol] + ATP [cytosol] + L-Glutamine [extracellular] → ADP [cytosol] + Phosphate [cytosol] + L-Glutamine [cytosol] + H+ [cytosol]
   Genes: 1423723_._12_._peg_._1749

61. Dipeptide transport via ABC system (met-ala), EC 3.A.1.5.-
   H2O [cytosol] + ATP [cytosol] + met-L-ala-L [extracellular] → ADP [cytosol] + Phosphate [cytosol] + H+ [cytosol] + met-L-ala-L [cytosol]
   Genes: (1423723_._12_._peg_._314 or 1423723_._12_._peg_._993) or (1423723_._12_._peg_._312 or 1423723_._12_._peg_._995) or (1423723_._12_._peg_._315 or 1423723_._12_._peg_._994) or (1423723_._12_._peg_._1256 or 1423723_._12_._peg_._1565 or 1423723_._12_._peg_._223 or 1423723_._12_._peg_._224 or 1423723_._12_._peg_._225 or 1423723_._12_._peg_._310 or 1423723_._12_._peg_._311 or 1423723_._12_._peg_._493 or 1423723_._12_._peg_._998 or 1423723_._12_._peg_._999)

62. Dipeptide transport via ABC system (gly-asn), EC 3.A.1.5.-
   H2O [cytosol] + ATP [cytosol] + gly-asn-L [extracellular] → ADP [cytosol] + Phosphate [cytosol] + H+ [cytosol] + gly-asn-L [cytosol]
   Genes: (1423723_._12_._peg_._314 or 1423723_._12_._peg_._993) or (1423723_._12_._peg_._312 or 1423723_._12_._peg_._995) or (1423723_._12_._peg_._315 or 1423723_._12_._peg_._994) or (1423723_._12_._peg_._1256 or 1423723_._12_._peg_._1565 or 1423723_._12_._peg_._223 or 1423723_._12_._peg_._224 or 1423723_._12_._peg_._225 or 1423723_._12_._peg_._310 or 1423723_._12_._peg_._311 or 1423723_._12_._peg_._493 or 1423723_._12_._peg_._998 or 1423723_._12_._peg_._999)

63. Potassium uptake, EC 1.A.1.-.-
   K+ [extracellular] ⇌ K+ [cytosol]
   Genes: 1423723_._12_._peg_._749

64. oligopeptide-transporting ATPase, EC 3.6.3.23, 3.A.1.5.-
   H2O [cytosol] + ATP [cytosol] + Ala-His [extracellular] → ADP [cytosol] + Phosphate [cytosol] + H+ [cytosol] + Ala-His [cytosol]
   Genes: (1423723_._12_._peg_._314 or 1423723_._12_._peg_._993) or (1423723_._12_._peg_._312 or 1423723_._12_._peg_._995) or (1423723_._12_._peg_._315 or 1423723_._12_._peg_._994) or (1423723_._12_._peg_._1256 or 1423723_._12_._peg_._1565 or 1423723_._12_._peg_._223 or 1423723_._12_._peg_._224 or 1423723_._12_._peg_._225 or 1423723_._12_._peg_._310 or 1423723_._12_._peg_._311 or 1423723_._12_._peg_._493 or 1423723_._12_._peg_._998 or 1423723_._12_._peg_._999)

65. thiamine transport via ABC system, EC 7.6.2.p
   H2O [cytosol] + ATP [cytosol] + Thiamin [extracellular] → ADP [cytosol] + Phosphate [cytosol] + H+ [cytosol] + Thiamin [cytosol]
   Genes: 1423723_._12_._peg_._1105 and 1423723_._12_._peg_._1106

66. CO2 transporter via diffusion
   CO2 [extracellular] ⇌ CO2 [cytosol]

67. nonpolar-amino-acid-transporting ATPase, EC 3.6.3.22
   H2O [cytosol] + ATP [cytosol] + L-Isoleucine [extracellular] → ADP [cytosol] + Phosphate [cytosol] + H+ [cytosol] + L-Isoleucine [cytosol]

68. L-valine transport in via proton symport
   H+ [extracellular] + L-Valine [extracellular] → H+ [cytosol] + L-Valine [cytosol]

69. Octadecanoate transport via proton symport
   H+ [extracellular] + ocdca [extracellular] → H+ [cytosol] + ocdca [cytosol]

70. folate transport via proton simport
   H+ [extracellular] + Folate [extracellular] → H+ [cytosol] + Folate [cytosol]

71. Transport of putrescine, extracellular
   H+ [extracellular] + Putrescine [extracellular] → H+ [cytosol] + Putrescine [cytosol]

72. Transport of deoxyadenosine, extracellular
   H+ [extracellular] + Deoxyadenosine [extracellular] → H+ [cytosol] + Deoxyadenosine [cytosol]

73. ADNt2r
   H+ [extracellular] + Adenosine [extracellular] → H+ [cytosol] + Adenosine [cytosol]

74. Heme transport via ABC system
   H2O [cytosol] + ATP [cytosol] + Heme [extracellular] → ADP [cytosol] + Phosphate [cytosol] + Heme [cytosol] + H+ [cytosol]

75. NADP transporter
   NADP [extracellular] → NADP [cytosol]

76. spermidine transport via ABC system, EC 3.6.3.31
   H2O [cytosol] + ATP [cytosol] + Spermidine [extracellular] → ADP [cytosol] + Phosphate [cytosol] + H+ [cytosol] + Spermidine [cytosol]

77. Cobinamide transport via ABC system, EC 7.6.2.g
   H2O [cytosol] + ATP [cytosol] + Cobinamide [extracellular] → ADP [cytosol] + Phosphate [cytosol] + H+ [cytosol] + Cobinamide [cytosol]

78. Guanosine ion-coupled transport
   H+ [extracellular] + Guanosine [extracellular] → H+ [cytosol] + Guanosine [cytosol]

79. L-tryptophan transport in via proton symport, EC 2.A.3.1.-
   L-Tryptophan [extracellular] + H+ [extracellular] → L-Tryptophan [cytosol] + H+ [cytosol]

80. ATP phosphohydrolase (polar-amino-acid-importing), EC 3.6.3.21
   H2O [cytosol] + ATP [cytosol] + L-Lysine [extracellular] → ADP [cytosol] + Phosphate [cytosol] + L-Lysine [cytosol] + H+ [cytosol]

81. calcium transport in/out via proton antiporter, EC 2.A.19.-.-
   Ca2+ [extracellular] + H+ [cytosol] → Ca2+ [cytosol] + H+ [extracellular]

82. sulfate transport in via proton symport, EC 2.A.53.-.-
   Sulfate [extracellular] + H+ [extracellular] → Sulfate [cytosol] + H+ [cytosol]

83. chlorideion transport out via diffusion
   Cl- [extracellular] → Cl- [cytosol]

84. ARGt2
   L-Arginine [extracellular] + H+ [extracellular] → L-Arginine [cytosol] + H+ [cytosol]

85. CoA transporter
   CoA [extracellular] → CoA [cytosol]

86. Dephospho-CoA transporter
   2 H+ [extracellular] + Dephospho-CoA [extracellular] → 2 H+ [cytosol] + Dephospho-CoA [cytosol]

87. M-diaminopimelic acid ABC transport, EC 7.4.2.-
   H2O [cytosol] + ATP [cytosol] + meso-2,6-Diaminopimelate [extracellular] → ADP [cytosol] + Phosphate [cytosol] + H+ [cytosol] + meso-2,6-Diaminopimelate [cytosol]

88. Menaquinone transport
   Menaquinone 7 [extracellular] → Menaquinone 7 [cytosol]

89. Copper transport via ABC system
   H2O [cytosol] + ATP [cytosol] + Cu2+ [extracellular] → ADP [cytosol] + Phosphate [cytosol] + Cu2+ [cytosol] + H+ [cytosol]
   Genes: 1423723_._12_._peg_._1252 or 1423723_._12_._peg_._20 or 1423723_._12_._peg_._21 or 1423723_._12_._peg_._222 or 1423723_._12_._peg_._2233 or 1423723_._12_._peg_._2234

90. Copper-transporting ATPase, EC 3.6.3.-, 3.6.3.4, 3.A.3.-.-
   H2O [cytosol] + ATP [cytosol] + Cu2+ [cytosol] → ADP [cytosol] + Phosphate [cytosol] + Cu2+ [extracellular] + H+ [cytosol]
   Genes: 1423723_._12_._peg_._1252 or 1423723_._12_._peg_._20 or 1423723_._12_._peg_._21 or 1423723_._12_._peg_._222 or 1423723_._12_._peg_._2233 or 1423723_._12_._peg_._2234

91. Mg2+-importing ATPase, EC 3.6.3.2, 7.2.2.m
   H2O [cytosol] + ATP [cytosol] + Mg [extracellular] → ADP [cytosol] + Phosphate [cytosol] + H+ [cytosol] + Mg [cytosol]

92. magnesium transport in/out via permease (no H+), EC 1.A.35.-.-
   Mg [cytosol] ⇌ Mg [extracellular]
   Genes: 1423723_._12_._peg_._1590

Genes: 1423723_._12_._peg_._718, 1423723_._12_._peg_._2079, 1423723_._12_._peg_._2081, 1423723_._12_._peg_._1252, 1423723_._12_._peg_._20, 1423723_._12_._peg_._21, 1423723_._12_._peg_._222, 1423723_._12_._peg_._2233, 1423723_._12_._peg_._2234, 1423723_._12_._peg_._1304, 1423723_._12_._peg_._1305, 1423723_._12_._peg_._1617, 1423723_._12_._peg_._314, 1423723_._12_._peg_._993, 1423723_._12_._peg_._312, 1423723_._12_._peg_._995, 1423723_._12_._peg_._315, 1423723_._12_._peg_._994, 1423723_._12_._peg_._1256, 1423723_._12_._peg_._1565, 1423723_._12_._peg_._223, 1423723_._12_._peg_._224, 1423723_._12_._peg_._225, 1423723_._12_._peg_._310, 1423723_._12_._peg_._311, 1423723_._12_._peg_._493, 1423723_._12_._peg_._998, 1423723_._12_._peg_._999, 1423723_._12_._peg_._1534, 1423723_._12_._peg_._1888, 1423723_._12_._peg_._1889, 1423723_._12_._peg_._1890, 1423723_._12_._peg_._1891, 1423723_._12_._peg_._1803, 1423723_._12_._peg_._1423, 1423723_._12_._peg_._1585, 1423723_._12_._peg_._1587, 1423723_._12_._peg_._1634, 1423723_._12_._peg_._1635, 1423723_._12_._peg_._2262, 1423723_._12_._peg_._50, 1423723_._12_._peg_._441, 1423723_._12_._peg_._821, 1423723_._12_._peg_._822, 1423723_._12_._peg_._442, 1423723_._12_._peg_._823, 1423723_._12_._peg_._443, 1423723_._12_._peg_._824, 1423723_._12_._peg_._444, 1423723_._12_._peg_._825, 1423723_._12_._peg_._717, 1423723_._12_._peg_._1429, 1423723_._12_._peg_._783, 1423723_._12_._peg_._953, 1423723_._12_._peg_._2148, 1423723_._12_._peg_._1517, 1423723_._12_._peg_._1612, 1423723_._12_._peg_._1611, 1423723_._12_._peg_._1726, 1423723_._12_._peg_._1610, 1423723_._12_._peg_._1281, 1423723_._12_._peg_._192, 1423723_._12_._peg_._193, 1423723_._12_._peg_._194, 1423723_._12_._peg_._1590, 1423723_._12_._peg_._2202, 1423723_._12_._peg_._1259, 1423723_._12_._peg_._1261, 1423723_._12_._peg_._1729, 1423723_._12_._peg_._1749, 1423723_._12_._peg_._749, 1423723_._12_._peg_._1105, 1423723_._12_._peg_._1106, 1423723_._12_._peg_._1651, 1423723_._12_._peg_._1662, 1423723_._12_._peg_._1780, 1423723_._12_._peg_._2058, 1423723_._12_._peg_._2062, 1423723_._12_._peg_._2170, 1423723_._12_._peg_._2171, 1423723_._12_._peg_._528, 1423723_._12_._peg_._656, 1423723_._12_._peg_._965, 1423723_._12_._peg_._2054